Taurine and hypotaurine metabolism in Helicobacter pylori Shi417
Subsystem of 1163739.3 (emmamglass/PATHGENN), a genome-scale metabolic model of Helicobacter pylori Shi417. It holds 3 reactions and 3 genes.
The model file names no subsystems; reactions are grouped by the subsystem or pathway that their identifiers have in BiGG, VMH, KEGG or MetaCyc, so a group may be only a fragment of its pathway.
Gene identifiers with a prefix, such as hhr:HPSH417_04390, appear to be sequence matches in KEGG and can belong to other species.

1. Acetyl-Coa:Phosphate Acetyltransferase, EC 2.3.1.8
   Phosphate + Acetyl-CoA <-> Acetylphosphate + CoA  (cytosol)
   Genes: hhr:HPSH417_04390

2. Acetate Kinase (Ec:2.7.2.1), EC 2.7.2.15
   ATP + Acetate <-> ADP + Acetylphosphate  (cytosol)
   Genes: hhr:HPSH417_04385

3. (5-L-Glutamyl)-Peptide:Taurine 5-Glutamyltransferase, EC 2.3.2.2
   Taurine + (5-L-Glutamyl)-peptide <-> 5-Glutamyl-taurine + Peptide  (cytosol)
   Genes: hhr:HPSH417_05300

Genes: hhr:HPSH417_04390, hhr:HPSH417_05300, hhr:HPSH417_04385